# Metabolic pathways - Phocoena phocoena (harbor porpoise) (part 11 of 13)
KEGG pathway pphc01100
Organism: Phocoena phocoena (harbor porpoise) (Eukaryotes > Animals > Mammals > Artiodactyla)
Derived from the reference map by orthology, which does not show that the pathway is active here.
Only part of this genome's gene assignments is listed here.

## Further reactions
GM2 <=> GM1. GM1 + H2O <=> GM2 + D-Galactose (R06010, EC 3.2.1.23). Catalysed by beta-galactosidase: GLB1.
GM3 <=> GM2. GM2 + H2O <=> GM3 + N-Acetyl-D-galactosamine (R06004, EC 3.2.1.52). Catalysed by hexosaminidase: HEXA, HEXB.
GD3 <=> GD2. UDP-N-acetyl-D-galactosamine + GD3 <=> UDP + GD2 (R05946, EC 2.4.1.92). Catalysed by (N-Acetylneuraminyl)-galactosylglucosylceramide N-acetylgalactosaminyltransferase: B4GALNT1.
GD2 <=> GD1b. UDP-D-galactose + GD2 <=> UDP + GD1b (R05948, EC 2.4.1.62). Catalysed by ganglioside galactosyltransferase: B3GALT4.
GD1b <=> GT1b. CMP-N-acetylneuraminate + GD1b <=> CMP + GT1b (R05949, EC 2.4.3.2). Catalysed by beta-galactoside alpha-2,3-sialyltransferase (sialyltransferase 4A): ST3GAL1; beta-galactoside alpha-2,3-sialyltransferase (sialyltransferase 4B): ST3GAL2.
GT1b <=> GQ1b. CMP-N-acetylneuraminate + GT1b <=> CMP + GQ1b (R05950, EC 2.4.99.-). Catalysed by alpha-N-acetyl-neuraminate alpha-2,8-sialyltransferase (sialyltransferase 8E): ST8SIA5.
GT3 <=> GT2. UDP-N-acetyl-D-galactosamine + GT3 <=> UDP + GT2 (R05952, EC 2.4.1.92). Catalysed by (N-Acetylneuraminyl)-galactosylglucosylceramide N-acetylgalactosaminyltransferase: B4GALNT1.
GT2 <=> GT1c. UDP-D-galactose + GT2 <=> UDP + GT1c (R05953, EC 2.4.1.62). Catalysed by ganglioside galactosyltransferase: B3GALT4.
Choline phosphate <=> Choline. Choline phosphate + H2O <=> Choline + Orthophosphate (R06871, EC 3.1.3.75). Catalysed by phosphoethanolamine/phosphocholine phosphatase: PHOSPHO1 (136138882).
Phosphatidylethanolamine <=> Phosphatidate. Phosphatidylethanolamine + H2O <=> Ethanolamine + Phosphatidate (R02051, EC 3.1.4.4). Catalysed by phospholipase D1/2: PLD1, PLD2; phospholipase D3/4: PLD4, PLD3.
Phosphatidylethanolamine <=> Phosphatidylserine. Phosphatidylethanolamine + L-Serine <=> Phosphatidylserine + Ethanolamine (R07376, EC 2.7.8.29). Catalysed by phosphatidylserine synthase 2: PTDSS2 (136127090).
CDP-diacylglycerol <=> Phosphatidylglycerophosphate. CDP-diacylglycerol + sn-Glycerol 3-phosphate <=> CMP + Phosphatidylglycerophosphate (R01801, EC 2.7.8.5). Catalysed by CDP-diacylglycerol---glycerol-3-phosphate 3-phosphatidyltransferase: PGS1 (136138051).
CDP-diacylglycerol + Phosphatidylglycerol <=> Cardiolipin. Phosphatidylglycerol + CDP-diacylglycerol <=> Cardiolipin + CMP (R02030, EC 2.7.8.41). Catalysed by cardiolipin synthase (CMP-forming): CRLS1 (136134980).
D-Glucose 6-phosphate <=> D-Glucose. ATP + D-Glucose <=> ADP + D-Glucose 6-phosphate (R00299, EC 2.7.1.1, 2.7.1.2). Catalysed by hexokinase: HK3, HK2, HKDC1, HK1; glucokinase: GCK.
D-Glucose 6-phosphate <=> D-Glucose. D-Glucose 6-phosphate + H2O <=> D-Glucose + Orthophosphate (R00303, EC 3.1.3.9). Catalysed by glucose-6-phosphatase: G6PC2, G6PC1, G6PC3.
D-Glucose 6-phosphate <=> D-Fructose 6-phosphate (R00771, EC 5.3.1.9). Catalysed by glucose-6-phosphate isomerase: GPI.
D-Glucose 6-phosphate <=> 1D-myo-Inositol 3-phosphate (R07324, EC 5.5.1.4). Catalysed by myo-inositol-1-phosphate synthase: ISYNA1 (136120064).
D-Ornithine <=> 5-Amino-2-oxopentanoic acid. D-Ornithine + H2O + Oxygen <=> 5-Amino-2-oxopentanoic acid + Ammonia + Hydrogen peroxide (R02457, EC 1.4.3.3). Catalysed by D-amino-acid oxidase: DAO.
Lactosylceramide <=> Glucosylceramide. Lactosylceramide + H2O <=> Glucosylceramide + D-Galactose (R03355, EC 3.2.1.23). Catalysed by beta-galactosidase: GLB1.
Lactosylceramide <=> GA2. UDP-N-acetyl-D-galactosamine + Lactosylceramide <=> UDP + GA2 (R05938, EC 2.4.1.92). Catalysed by (N-Acetylneuraminyl)-galactosylglucosylceramide N-acetylgalactosaminyltransferase: B4GALNT1.
GA2 <=> Asialo-GM1. UDP-D-galactose + GA2 <=> UDP + Asialo-GM1 (R05956, EC 2.4.1.62). Catalysed by ganglioside galactosyltransferase: B3GALT4.
Asialo-GM1 <=> GM1b. CMP-N-acetylneuraminate + Asialo-GM1 <=> CMP + GM1b (R05957, EC 2.4.3.2). Catalysed by beta-galactoside alpha-2,3-sialyltransferase (sialyltransferase 4A): ST3GAL1; beta-galactoside alpha-2,3-sialyltransferase (sialyltransferase 4B): ST3GAL2.
GM1b <=> GD1c. CMP-N-acetylneuraminate + GM1b <=> CMP + GD1c (R05958). Catalysed by alpha-N-acetyl-neuraminate alpha-2,8-sialyltransferase (sialyltransferase 8E): ST8SIA5.
Lactosylceramide <=> Lactosylceramide sulfate. 3'-Phosphoadenylyl sulfate + Lactosylceramide <=> Adenosine 3',5'-bisphosphate + Lactosylceramide sulfate (R12960, EC 2.8.2.11). Catalysed by galactosylceramide sulfotransferase: GAL3ST1.
Lactosylceramide sulfate <=> Gangliotriaosylceramide-II3 sulfate. UDP-N-acetyl-D-galactosamine + Lactosylceramide sulfate <=> UDP + Gangliotriaosylceramide-II3 sulfate (R12962, EC 2.4.1.92). Catalysed by (N-Acetylneuraminyl)-galactosylglucosylceramide N-acetylgalactosaminyltransferase: B4GALNT1.
Lactosylceramide sulfate <=> Gangliotriaosylceramide-II3 sulfate. Gangliotriaosylceramide-II3 sulfate + H2O <=> Lactosylceramide sulfate + N-Acetyl-D-galactosamine (R12963, EC 3.2.1.52). Catalysed by hexosaminidase: HEXA, HEXB.
Lactosylceramide <=> Lactosylceramide sulfate. Lactosylceramide sulfate + H2O <=> Lactosylceramide + Sulfate (R12961, EC 3.1.6.8). Catalysed by arylsulfatase A: ARSA.
Glutathione <=> Cys-Gly. Glutathione + H2O <=> Cys-Gly + L-Glutamate (R00494, EC 3.4.19.13). Catalysed by gamma-glutamyltranspeptidase / glutathione hydrolase: GGT7 (136134415), GGT6 (136138771); gamma-glutamyltranspeptidase / glutathione hydrolase / leukotriene-C4 hydrolase: GGT1 (136132428), GGT5 (136132834).
Cys-Gly <=> Glycine + L-Cysteine. Cys-Gly + H2O <=> L-Cysteine + Glycine (R00899, EC 3.4.11.1, 3.4.11.2). Catalysed by aminopeptidase N: ANPEP (136142733); cytosol aminopeptidase: LAP3 (136123091).
Glutathione <=> (5-L-Glutamyl)-L-amino acid. Glutathione + L-Amino acid <=> Cys-Gly + (5-L-Glutamyl)-L-amino acid (R01262, EC 2.3.2.2). Catalysed by gamma-glutamyltranspeptidase / glutathione hydrolase: GGT7, GGT6; gamma-glutamyltranspeptidase / glutathione hydrolase / leukotriene-C4 hydrolase: GGT1, GGT5.
(5-L-Glutamyl)-L-amino acid <=> 5-Oxoproline. (5-L-Glutamyl)-L-amino acid <=> 5-Oxoproline + L-Amino acid (R03749, EC 4.3.2.9). Catalysed by gamma-glutamylcyclotransferase: GGCT.
Glutathione <=> R-S-Glutathione. RX + Glutathione <=> Halide + R-S-Glutathione (R03522, EC 2.5.1.18). Catalysed by prostaglandin-H2 D-isomerase / glutathione transferase: HPGDS (136123921); glutathione S-transferase kappa 1: GSTK1 (136128095); glutathione S-transferase P: GSTP1 (136127055), 136127056; glutathione transferase: LANCL1 (136125633).
R-S-Glutathione <=> R-S-Cysteinylglycine. R-S-Glutathione + H2O <=> R-S-Cysteinylglycine + L-Glutamate (R03916, EC 2.3.2.2). Catalysed by gamma-glutamyltranspeptidase / glutathione hydrolase: GGT7, GGT6; gamma-glutamyltranspeptidase / glutathione hydrolase / leukotriene-C4 hydrolase: GGT1, GGT5.
R-S-Cysteinylglycine <=> S-Substituted L-cysteine. R-S-Cysteinylglycine + H2O <=> S-Substituted L-cysteine + Glycine (R04951, EC 3.4.11.1, 3.4.11.2). Catalysed by aminopeptidase N: ANPEP; cytosol aminopeptidase: LAP3.
S-Substituted L-cysteine <=> S-Substituted N-acetyl-L-cysteine. Acetyl-CoA + S-Substituted L-cysteine <=> CoA + S-Substituted N-acetyl-L-cysteine (R04950, EC 2.3.1.80). Catalysed by N-acetyltransferase 8: NAT8 (136133549).
Glutathione disulfide <=> Glutathione. 2 Glutathione + NADP+ <=> Glutathione disulfide + NADPH + H+ (R00115, EC 1.8.1.7). Catalysed by glutathione reductase (NADPH): GSR (136141713).
Glutathione <=> 5-Oxoproline + Cys-Gly. Glutathione <=> Cys-Gly + 5-Oxoproline (R11861, EC 4.3.2.7). Catalysed by glutathione-specific gamma-glutamylcyclotransferase: CHAC1 (136119280), CHAC2 (136134115).
Glutathione disulfide <=> Glutathione. Hydrogen peroxide + 2 Glutathione <=> Glutathione disulfide + 2 H2O (R00274, EC 1.11.1.9). Catalysed by glutathione peroxidase: GPX2 (136118156), GPX3 (136120296), GPX8 (136121258), GPX1 (136128904), GPX6 (136129060), GPX7 (136133737).
Glutathione disulfide <=> Glutathione. Insulin + 2 Glutathione <=> Reduced insulin + Glutathione disulfide (R02824, EC 1.8.4.2). Catalysed by protein-disulfide reductase (glutathione): TXNDC12 (136127797).
Glutathione disulfide <=> Glutathione. Lipid hydroperoxide + 2 Glutathione <=> Lipid + Glutathione disulfide + 2 H2O (R03167, EC 1.11.1.12). Catalysed by phospholipid-hydroperoxide glutathione peroxidase: GPX4 (136120013).
Glutathione disulfide <=> Glutathione. Protein dithiol + Glutathione disulfide <=> Protein disulfide + 2 Glutathione (R03915, EC 1.8.4.2). Catalysed by protein-disulfide reductase (glutathione): TXNDC12.
Glutathione disulfide <=> Glutathione. 2 Glutathione + ROOH <=> Glutathione disulfide + H2O + ROH (R12578, EC 1.11.1.27). Catalysed by peroxiredoxin 6: PRDX6.
Lc4Cer <=> 3'-isoLM1. CMP-N-acetylneuraminate + Lc4Cer <=> CMP + 3'-isoLM1 (R06153, EC 2.4.3.6). Catalysed by N-acetyllactosaminide alpha-2,3-sialyltransferase (sialyltransferase 6): ST3GAL3 (136130986); beta-galactoside alpha-2,3-sialyltransferase (sialyltransferase 4C): ST3GAL4 (136127482).
Lc4Cer <=> IV2Fuc-Lc4Cer. GDP-L-fucose + Lc4Cer <=> GDP + IV2Fuc-Lc4Cer (R06156, EC 2.4.1.69). Catalysed by galactoside 2-L-fucosyltransferase 1/2: 136140191, FUT1 (136140472), FUT2 (136140511).
Lc4Cer <=> (Gal)3 (Glc)1 (GlcNAc)1 (Cer)1. UDP-D-galactose + Lc4Cer <=> UDP + G00038 (R06169, EC 2.4.1.87). Catalysed by N-acetyllactosaminide 3-alpha-galactosyltransferase: GGTA1 (136124141).
(Gal)3 (Glc)1 (GlcNAc)1 (Cer)1 <=> Type IB glycolipid. GDP-L-fucose + G00038 <=> GDP + Type IB glycolipid (R06170, EC 2.4.1.69). Catalysed by galactoside 2-L-fucosyltransferase 1/2: 136140191, FUT1, FUT2.
Paragloboside <=> nLc5Cer. UDP-N-acetyl-D-glucosamine + Paragloboside <=> UDP + nLc5Cer (R05975, EC 2.4.1.149). Catalysed by N-acetyllactosaminide beta-1,3-N-acetylglucosaminyltransferase: B3GNT2 (136134158).
nLc5Cer <=> nLc6Cer. UDP-D-galactose + nLc5Cer <=> UDP + nLc6Cer (R06033, EC 2.4.1.-). Catalysed by beta-1,4-galactosyltransferase 1: B4GALT1; beta-1,4-galactosyltransferase 3: B4GALT3; beta-1,4-galactosyltransferase 4: B4GALT4.
Paragloboside <=> IV3Gala-nLc4-Cer. UDP-D-galactose + Paragloboside <=> UDP + IV3Gala-nLc4-Cer (R05978, EC 2.4.1.87). Catalysed by N-acetyllactosaminide 3-alpha-galactosyltransferase: GGTA1.
IV3Gala-nLc4-Cer <=> Type II B antigen. GDP-L-fucose + IV3Gala-nLc4-Cer <=> GDP + Type II B antigen (R06027, EC 2.4.1.-). Catalysed by galactoside 2-L-fucosyltransferase 1/2: 136140191, FUT1, FUT2.
Paragloboside <=> IV2Fuc-nLc4Cer. GDP-L-fucose + Paragloboside <=> GDP + IV2Fuc-nLc4Cer (R06024, EC 2.4.1.69). Catalysed by galactoside 2-L-fucosyltransferase 1/2: 136140191, FUT1, FUT2.
IV2Fuc-nLc4Cer <=> III3,IV2Fuc-nLc4Cer. GDP-L-fucose + IV2Fuc-nLc4Cer <=> GDP + III3,IV2Fuc-nLc4Cer (R06095, EC 2.4.1.152). Catalysed by 4-galactosyl-N-acetylglucosaminide 3-alpha-L-fucosyltransferase: FUT9 (136132243).
Paragloboside <=> III3Fuc-nLc4Cer. GDP-L-fucose + Paragloboside <=> GDP + III3Fuc-nLc4Cer (R06025, EC 2.4.1.152). Catalysed by 4-galactosyl-N-acetylglucosaminide 3-alpha-L-fucosyltransferase: FUT9.
Paragloboside <=> IV4Gala-nLc4-Cer. UDP-D-galactose + Paragloboside <=> UDP + IV4Gala-nLc4-Cer (R11375, EC 2.4.1.228). Catalysed by lactosylceramide 4-alpha-galactosyltransferase: A4GALT.
Paragloboside <=> PX2. UDP-N-acetyl-D-galactosamine + Paragloboside <=> UDP + PX2 (R11378, EC 2.4.1.79). Catalysed by galactosylgalactosylglucosylceramide beta-D-acetylgalactosaminyltransferase: B3GALNT1.
L-Fucose <=> L-Fucono-1,5-lactone. L-Fucose + NAD+ <=> L-Fucono-1,5-lactone + NADH + H+ (R08926, EC 1.1.1.122). Catalysed by D-threo-aldose 1-dehydrogenase: HSD17B14.
Dolichyl diphosphate <=> Dolichyl phosphate. Dolichyl diphosphate + H2O <=> Dolichyl phosphate + Orthophosphate (R01004, EC 3.6.1.43). Catalysed by dolichyldiphosphatase: DOLPP1 (136124502).
Peptide <=> L-Proline. Peptide + H2O <=> L-Proline + Peptide (R00135, EC 3.4.11.5). Catalysed by cytosol aminopeptidase: LAP3.
Pyridoxal <=> Pyridoxal phosphate. Pyridoxal phosphate + H2O <=> Pyridoxal + Orthophosphate (R00173, EC 3.1.3.74). Catalysed by pyridoxal phosphatase: PDXP; pyridoxal phosphate phosphatase PHOSPHO2: PHOSPHO2, 136125990.
P1,P3-Bis(5'-adenosyl) triphosphate <=> ADP. P1,P3-Bis(5'-adenosyl) triphosphate + H2O <=> ADP + AMP (R00187, EC 3.6.1.29). Catalysed by bis(5'-adenosyl)-triphosphatase: FHIT (136129433); ectonucleotide pyrophosphatase/phosphodiesterase family member 4: ENPP4 (136129754).
4-Hydroxy-2-oxoglutarate <=> Glyoxylate. 4-Hydroxy-2-oxoglutarate <=> Pyruvate + Glyoxylate (R00470, EC 4.1.3.16). Catalysed by 4-hydroxy-2-oxoglutarate aldolase: HOGA1.
L-Asparagine <=> L-Aspartate. L-Asparagine + H2O <=> L-Aspartate + Ammonia (R00485, EC 3.5.1.1). Catalysed by L-asparaginase / beta-aspartyl-peptidase: ASRGL1 (136126859).
L-Asparagine <=> L-Aspartate. ATP + L-Aspartate + L-Glutamine + H2O <=> AMP + Diphosphate + L-Asparagine + L-Glutamate (R00578, EC 6.3.5.4). Catalysed by asparagine synthase (glutamine-hydrolysing): ASNS (136127827).
ITP <=> IDP. ITP + H2O <=> IDP + Orthophosphate (R00719, EC 3.6.1.5). Catalysed by apyrase: ENTPD8, ENTPD3, ENTPD1.
IDP <=> IMP. IDP + H2O <=> IMP + Orthophosphate (R00961, EC 3.6.1.5, 3.6.1.6, 3.6.1.64). Catalysed by apyrase: ENTPD8, ENTPD3, ENTPD1; ectonucleoside triphosphate diphosphohydrolase 5/6: ENTPD6, ENTPD5; soluble calcium-activated nucleotidase 1: CANT1; ectonucleoside triphosphate diphosphohydrolase 4: ENTPD4; U8 snoRNA-decapping enzyme: NUDT16 (136122434).
ITP <=> IMP. ITP + H2O <=> IMP + Diphosphate (R00720, EC 3.6.1.66). Catalysed by XTP/dITP diphosphohydrolase: ITPA.
ITP <=> IDP. ATP + IDP <=> ADP + ITP (R00722, EC 2.7.4.6). Catalysed by nucleoside-diphosphate kinase: NME6, NME4, NME3, 136138153, NME1, NME7; adenylate/nucleoside-diphosphate kinase: AK9.
Ethanol <=> Acetaldehyde. Ethanol + NADP+ <=> Acetaldehyde + NADPH + H+ (R00746, EC 1.1.1.2). Catalysed by alcohol dehydrogenase (NADP+): AKR1A1.
Ethanol <=> Acetaldehyde. Ethanol + NAD+ <=> Acetaldehyde + NADH + H+ (R00754, EC 1.1.1.1). Catalysed by S-(hydroxymethyl)glutathione dehydrogenase / alcohol dehydrogenase: ADH5, 136128022; alcohol dehydrogenase 4: ADH4.
D-Sorbitol <=> D-Fructose. D-Sorbitol + NAD+ <=> D-Fructose + NADH + H+ (R00875, EC 1.1.1.14). Catalysed by L-iditol 2-dehydrogenase: SORD.
beta-Alanyl-L-arginine <=> beta-Alanine. ATP + L-Arginine + beta-Alanine <=> ADP + Orthophosphate + beta-Alanyl-L-arginine (R00912, EC 6.3.2.11). Catalysed by carnosine synthase: CARNS1.
P1,P4-Bis(5'-uridyl) tetraphosphate <=> UTP. P1,P4-Bis(5'-uridyl) tetraphosphate + H2O <=> UTP + UMP (R00969, EC 3.6.1.17). Catalysed by bis(5'-nucleosidyl)-tetraphosphatase: NUDT2.
Dolichyl phosphate D-mannose <=> GDP-mannose + Dolichyl phosphate. GDP-mannose + Dolichyl phosphate <=> GDP + Dolichyl phosphate D-mannose (R01009, EC 2.4.1.83). Catalysed by dolichol phosphate-mannose biosynthesis regulatory protein: DPM2; dolichol-phosphate mannosyltransferase subunit 3: DPM3 (136133423).
D-Ribose <=> D-Ribose 5-phosphate. ATP + D-Ribose <=> ADP + D-Ribose 5-phosphate (R01051, EC 2.7.1.15). Catalysed by ribokinase: RBKS (136133893).
ADP-ribose <=> D-Ribose 5-phosphate. ADP-ribose + H2O <=> AMP + D-Ribose 5-phosphate (R01054, EC 3.6.1.13, 3.6.1.53). Catalysed by manganese-dependent ADP-ribose/CDP-alcohol diphosphatase: ADPRM (136138745); ADP-ribose diphosphatase / 8-oxo-dGDP phosphatase / ADP-D-ribose pyrophosphorylase: NUDT5 (136119021); ADP-ribose diphosphatase: NUDT9 (136123460).
Histamine <=> L-Histidine. L-Histidine <=> Histamine + CO2 (R01167, EC 4.1.1.22). Catalysed by histidine decarboxylase: HDC (136118131).
P1,P4-Bis(5'-guanosyl) tetraphosphate <=> GTP. P1,P4-Bis(5'-guanosyl) tetraphosphate + H2O <=> GTP + GMP (R01232, EC 3.6.1.17). Catalysed by bis(5'-nucleosidyl)-tetraphosphatase: NUDT2.
2-Oxosuccinamate <=> Oxaloacetate. 2-Oxosuccinamate + H2O <=> Oxaloacetate + Ammonia (R00348, EC 3.5.1.3). Catalysed by omega-amidase: NIT2.
Acyl-[acyl-carrier protein] <=> trans-2,3-Dehydroacyl-[acyl-carrier protein]. Acyl-[acyl-carrier protein] + NADP+ <=> trans-2,3-Dehydroacyl-[acyl-carrier protein] + NADPH + H+ (R01404, EC 1.3.1.-). Catalysed by fatty acid synthase, animal type: FASN; mitochondrial enoyl-[acyl-carrier protein] reductase / trans-2-enoyl-CoA reductase: MECR.
D-Xylose <=> Xylitol. Xylitol + NADP+ <=> D-Xylose + NADPH + H+ (R01431, EC 1.1.1.21). Catalysed by aldehyde reductase: 136127947, AKR1B1.
Cob(I)alamin <=> Cobamide coenzyme. ATP + Cob(I)alamin <=> Triphosphate + Cobamide coenzyme (R01492, EC 2.5.1.17). Catalysed by cob(I)alamin adenosyltransferase: MMAB.
Deoxycytidine <=> dCMP. dCMP + H2O <=> Deoxycytidine + Orthophosphate (R01664, EC 3.1.3.5, 3.1.3.89). Catalysed by 5'-nucleotidase: NT5C1A, NT5C1B, NT5DC4, NT5C2, NT5C, NT5M; 5'-deoxynucleotidase: HDDC2; 5'-nucleotidase: NT5E.
Deoxycytidine <=> dCMP. ATP + Deoxycytidine <=> ADP + dCMP (R01666, EC 2.7.1.74). Catalysed by deoxycitidine/deoxyadenosine/deoxyguanosine kinase: DCK.
Butanoic acid <=> Butanoyl-CoA. ATP + Butanoic acid + CoA <=> AMP + Diphosphate + Butanoyl-CoA (R01176, EC 6.2.1.2). Catalysed by medium-chain acyl-CoA synthetase: ACSM3 (136134933).
Pyridoxal <=> 4-Pyridoxate. Pyridoxal + Oxygen + H2O <=> 4-Pyridoxate + Hydrogen peroxide (R01709, EC 1.2.3.1). Catalysed by aldehyde oxidase: AOX1.
Pyridoxal <=> Pyridoxamine. Pyridoxamine + H2O + Oxygen <=> Pyridoxal + Ammonia + Hydrogen peroxide (R01710, EC 1.4.3.5). Catalysed by pyridoxamine 5'-phosphate oxidase: PNPO.
Pyridoxal <=> Pyridoxine. Pyridoxine + Oxygen <=> Pyridoxal + Hydrogen peroxide (R01711, EC 1.4.3.5). Catalysed by pyridoxamine 5'-phosphate oxidase: PNPO.
(R)-S-Lactoylglutathione <=> (R)-Lactate. (R)-S-Lactoylglutathione + H2O <=> Glutathione + (R)-Lactate (R01736, EC 3.1.2.6). Catalysed by hydroxyacylglutathione hydrolase: HAGH (136134527).
D-Sorbitol <=> alpha-D-Glucose. D-Sorbitol + NADP+ <=> alpha-D-Glucose + NADPH + H+ (R01787, EC 1.1.1.21). Catalysed by aldehyde reductase: 136127947, AKR1B1.
Sedoheptulose <=> Sedoheptulose 7-phosphate. ATP + Sedoheptulose <=> ADP + Sedoheptulose 7-phosphate (R01844, EC 2.7.1.14). Catalysed by sedoheptulokinase: SHPK (136138651).
D-Glucosamine <=> D-Glucosamine 6-phosphate. ATP + D-Glucosamine <=> ADP + D-Glucosamine 6-phosphate (R01961, EC 2.7.1.1). Catalysed by hexokinase: HK3, HK2, HKDC1, HK1.
Histamine <=> Imidazole-4-acetaldehyde. Histamine + Oxygen + H2O <=> Imidazole-4-acetaldehyde + Ammonia + Hydrogen peroxide (R02150, EC 1.4.3.22). Catalysed by diamine oxidase: AOC1.
Imidazole-4-acetaldehyde <=> Imidazole-4-acetate. Imidazole-4-acetaldehyde + NAD+ + H2O <=> Imidazole-4-acetate + NADH + H+ (R04065, EC 1.2.1.3). Catalysed by aldehyde dehydrogenase (NAD+): ALDH1B1, ALDH2, ALDH3A2; aldehyde dehydrogenase family 9 member A1: ALDH9A1; aldehyde dehydrogenase family 7 member A1: ALDH7A1.
Histamine <=> N-Methylhistamine. S-Adenosyl-L-methionine + Histamine <=> S-Adenosyl-L-homocysteine + N-Methylhistamine (R02155, EC 2.1.1.8). Catalysed by histamine N-methyltransferase: HNMT (136125756).
N-Methylhistamine <=> Methylimidazole acetaldehyde. N-Methylhistamine + H2O + Oxygen <=> Methylimidazole acetaldehyde + Ammonia + Hydrogen peroxide (R04674, EC 1.4.3.22, 1.4.3.4). Catalysed by monoamine oxidase: MAOA, MAOB; diamine oxidase: AOC1.
Methylimidazole acetaldehyde <=> Methylimidazoleacetic acid. Methylimidazole acetaldehyde + NAD+ + H2O <=> Methylimidazoleacetic acid + NADH + H+ (R04996, EC 1.2.1.5). Catalysed by aldehyde dehydrogenase (NAD(P)+): 136127060, ALDH3B1, ALDH3A1.
5alpha-Pregnane-3,20-dione <=> Progesterone. 5alpha-Pregnane-3,20-dione + NADP+ <=> Progesterone + NADPH + H+ (R02208, EC 1.3.1.22). Catalysed by 3-oxo-5-alpha-steroid 4-dehydrogenase 1: SRD5A1; 3-oxo-5-alpha-steroid 4-dehydrogenase 2: SRD5A2; 3-oxo-5-alpha-steroid 4-dehydrogenase 3 / polyprenol reductase: SRD5A3.
Prostaglandin H2 <=> Prostaglandin G2. Prostaglandin H2 + Acceptor + H2O <=> Prostaglandin G2 + Reduced acceptor (R00073, EC 1.14.99.1). Catalysed by prostaglandin-endoperoxide synthase 1: PTGS1 (136124742); prostaglandin-endoperoxide synthase 2: PTGS2 (136138066).
Prostaglandin G2 <=> Arachidonate. Arachidonate + 2 Oxygen <=> Prostaglandin G2 (R01590, EC 1.14.99.1). Catalysed by prostaglandin-endoperoxide synthase 1: PTGS1; prostaglandin-endoperoxide synthase 2: PTGS2.
Arachidonate <=> Phosphatidylcholine. Phosphatidylcholine + H2O <=> 1-Acyl-sn-glycero-3-phosphocholine + Arachidonate (R01317, EC 3.1.1.4). Catalysed by secretory phospholipase A2: PLA2G2D, 136120182, PLA2G5, PLA2G2F, PLA2G2C, PLA2G12A, PLA2G1B, PLA2G3, 136135304, PLA2G12B; phospholipase B1, membrane-associated: PLB1; cytosolic phospholipase A2: PLA2G4E, PLA2G4B, PLA2G4F, PLA2G4D, PLA2G4A; calcium-independent phospholipase A2: PLA2G6; HRAS-like suppressor 3: 136126724.
Arachidonate <=> 12(S)-HPETE. Arachidonate + Oxygen <=> 12(S)-HPETE (R01596, EC 1.13.11.31). Catalysed by arachidonate 12-lipoxygenase: ALOX12 (136138966).
12(S)-HPETE <=> Hepoxilin A3 (R07039, EC 5.4.4.7). Catalysed by hydroperoxy icosatetraenoate dehydratase/isomerase: ALOXE3 (136138956).
12(S)-HPETE <=> Hepoxilin B3 (R07040, EC 5.4.4.7). Catalysed by hydroperoxy icosatetraenoate dehydratase/isomerase: ALOXE3.
Arachidonate <=> 14,15-EET. Arachidonate + Oxygen + NADPH + H+ <=> 14,15-EET + NADP+ + H2O (R07048, EC 1.14.14.1). Catalysed by cytochrome P450 family 2 subfamily C: 136136240; cytochrome P450 family 2 subfamily J: CYP2J2 (136122572).
14,15-EET <=> 14,15-DHET. 14,15-EET + H2O <=> 14,15-DHET (R07108, EC 3.3.2.10). Catalysed by soluble epoxide hydrolase / lipid-phosphate phosphatase: EPHX2.
Arachidonate <=> 11,12-EET. Arachidonate + Oxygen + NADPH + H+ <=> 11,12-EET + NADP+ + H2O (R07050, EC 1.14.14.1). Catalysed by cytochrome P450 family 2 subfamily C: 136136240; cytochrome P450 family 2 subfamily J: CYP2J2; long-chain fatty acid omega-monooxygenase: 136122952, 136138489.
11,12-EET <=> 11,12-DHET. 11,12-EET + H2O <=> 11,12-DHET (R07109, EC 3.3.2.10). Catalysed by soluble epoxide hydrolase / lipid-phosphate phosphatase: EPHX2.
Arachidonate <=> 8,9-EET. Arachidonate + Oxygen + NADPH + H+ <=> 8,9-EET + NADP+ + H2O (R07051, EC 1.14.14.1). Catalysed by cytochrome P450 family 2 subfamily C: 136136240; cytochrome P450 family 2 subfamily J: CYP2J2.
8,9-EET <=> 8,9-DHET. 8,9-EET + H2O <=> 8,9-DHET (R07110, EC 3.3.2.10). Catalysed by soluble epoxide hydrolase / lipid-phosphate phosphatase: EPHX2.
Arachidonate <=> 5,6-EET. Arachidonate + Oxygen + NADPH + H+ <=> 5,6-EET + NADP+ + H2O (R07052, EC 1.14.14.1). Catalysed by cytochrome P450 family 2 subfamily C: 136136240; cytochrome P450 family 2 subfamily J: CYP2J2.
5,6-EET <=> 5,6-DHET. 5,6-EET + H2O <=> 5,6-DHET (R07111, EC 3.3.2.10). Catalysed by soluble epoxide hydrolase / lipid-phosphate phosphatase: EPHX2.
Arachidonate <=> 8(S)-HPETE. Arachidonate + Oxygen <=> 8(S)-HPETE (R07053, EC 1.13.11.-). Catalysed by arachidonate 15-lipoxygenase (second type) / 8-lipoxygenase (S-type): 136139207.
Prostaglandin H2 <=> Prostaglandin I2 (R02267, EC 5.3.99.4). Catalysed by prostacyclin synthase: PTGIS (136134757).
Prostaglandin D2 <=> Prostaglandin H2. Prostaglandin H2 <=> Prostaglandin D2 (R02266, EC 5.3.99.2). Catalysed by prostaglandin-H2 D-isomerase: PTGDS (136124315); prostaglandin-H2 D-isomerase / glutathione transferase: HPGDS.
Thromboxane A2 <=> Prostaglandin H2. Prostaglandin H2 <=> Thromboxane A2 (R02268, EC 5.3.99.5). Catalysed by thromboxane-A synthase: TBXAS1 (136128581).
Nicotinamide-beta-riboside <=> Nicotinamide. Nicotinamide-beta-riboside + Orthophosphate <=> Nicotinamide + alpha-D-Ribose 1-phosphate (R02294, EC 2.4.2.1). Catalysed by purine-nucleoside phosphorylase: PNP.
Nicotinamide-beta-riboside <=> Nicotinamide D-ribonucleotide. Nicotinamide D-ribonucleotide + H2O <=> Nicotinamide-beta-riboside + Orthophosphate (R02323, EC 3.1.3.5). Catalysed by 5'-nucleotidase: NT5C1A, NT5C1B, NT5DC4, NT5C2, NT5C, NT5M; 5'-nucleotidase: NT5E.
Nicotinamide D-ribonucleotide <=> NAD+. NAD+ + H2O <=> AMP + Nicotinamide D-ribonucleotide (R00103, EC 3.6.1.22, 3.6.1.9). Catalysed by ectonucleotide pyrophosphatase/phosphodiesterase family member 1/3: ENPP3, ENPP1; NAD+ diphosphatase: NUDT12, NUDT13.
Nicotinamide D-ribonucleotide <=> NAD+. ATP + Nicotinamide D-ribonucleotide <=> Diphosphate + NAD+ (R00137, EC 2.7.7.1, 2.7.7.18). Catalysed by nicotinamide mononucleotide adenylyltransferase: NMNAT3, NMNAT2, NMNAT1.
Nicotinamide D-ribonucleotide <=> Nicotinamide. Nicotinamide D-ribonucleotide + Diphosphate <=> Nicotinamide + 5-Phospho-alpha-D-ribose 1-diphosphate (R01271, EC 2.4.2.12). Catalysed by nicotinamide phosphoribosyltransferase: NAMPT (136127799).
Nicotinamide-beta-riboside <=> Nicotinamide D-ribonucleotide. ATP + Nicotinamide-beta-riboside <=> ADP + Nicotinamide D-ribonucleotide (R02324, EC 2.7.1.22). Catalysed by nicotinamide/nicotinate riboside kinase: NMRK2, NMRK1.
Bilirubin <=> Bilirubin beta-diglucuronide. 2 UDP-glucuronate + Bilirubin <=> 2 UDP + Bilirubin beta-diglucuronide (R02389, EC 2.4.1.17). Catalysed by glucuronosyltransferase: 136123163, 136123166, 136123406, 136125829.
Bilirubin <=> Biliverdin. Bilirubin + NAD+ <=> Biliverdin + NADH + H+ (R02391, EC 1.3.1.24). Catalysed by biliverdin reductase: BLVRA (136128205); biliverdin reductase / flavin reductase: BLVRB (136141127).
Bilirubin <=> Biliverdin. Bilirubin + NADP+ <=> Biliverdin + NADPH + H+ (R02393, EC 1.3.1.24). Catalysed by biliverdin reductase: BLVRA; biliverdin reductase / flavin reductase: BLVRB.
Cysteamine <=> Hypotaurine. Cysteamine + Oxygen <=> Hypotaurine (R02467, EC 1.13.11.19). Catalysed by cysteamine dioxygenase: ADO (136136659).
Deoxycytidine <=> Deoxyuridine. Deoxycytidine + H2O <=> Deoxyuridine + Ammonia (R02485, EC 3.5.4.5). Catalysed by cytidine deaminase: CDA.
Deoxyuridine <=> dUMP. ATP + Deoxyuridine <=> ADP + dUMP (R02099, EC 2.7.1.21). Catalysed by thymidine kinase: TK1, TK2.
Deoxyuridine <=> dUMP. dUMP + H2O <=> Deoxyuridine + Orthophosphate (R02102, EC 3.1.3.5, 3.1.3.89). Catalysed by 5'-nucleotidase: NT5C1A, NT5C1B, NT5DC4, NT5C2, NT5C, NT5M; 5'-deoxynucleotidase: HDDC2; 5'-nucleotidase: NT5E.
Deoxyuridine <=> Uracil. Deoxyuridine + Orthophosphate <=> Uracil + 2-Deoxy-D-ribose 1-phosphate (R02484, EC 2.4.2.3, 2.4.2.1). Catalysed by uridine phosphorylase: UPP2, UPP1; purine-nucleoside phosphorylase: PNP.
(R)-Lactaldehyde <=> Methylglyoxal. (R)-Lactaldehyde + NAD+ <=> Methylglyoxal + NADH + H+ (R02527, EC 1.1.1.79). Catalysed by glyoxylate/hydroxypyruvate reductase: GRHPR.
(R)-S-Lactoylglutathione <=> Methylglyoxal. (R)-S-Lactoylglutathione <=> Glutathione + Methylglyoxal (R02530, EC 4.4.1.5). Catalysed by lactoylglutathione lyase: GLO1 (136129418).
Prostaglandin F2alpha <=> Prostaglandin E2. Prostaglandin F2alpha + NADP+ <=> Prostaglandin E2 + NADPH + H+ (R02581, EC 1.1.1.184, 1.1.1.189). Catalysed by carbonyl reductase 1: 136122269; carbonyl reductase 2: 136139022; carbonyl reductase 3: 136122305.
Prostaglandin E2 <=> Prostaglandin H2. Prostaglandin H2 <=> Prostaglandin E2 (R02265, EC 5.3.99.3). Catalysed by microsomal prostaglandin-E synthase 2: PTGES2 (136124677); microsomal prostaglandin-E synthase 1: PTGES (136124657); cytosolic prostaglandin-E synthase: PTGES3 (136130697).
N-Trimethyl-2-aminoethylphosphonate <=> CMP-N-trimethyl-2-aminoethylphosphonate. CTP + N-Trimethyl-2-aminoethylphosphonate <=> Diphosphate + CMP-N-trimethyl-2-aminoethylphosphonate (R02590, EC 2.7.7.15). Catalysed by choline-phosphate cytidylyltransferase: PCYT1A, PCYT1B.
CMP-N-trimethyl-2-aminoethylphosphonate <=> Diacylglyceryl-N-trimethyl-2-aminoethylphosphonate. CMP-N-trimethyl-2-aminoethylphosphonate + 1,2-Diacyl-sn-glycerol <=> CMP + Diacylglyceryl-N-trimethyl-2-aminoethylphosphonate (R04922, EC 2.7.8.2). Catalysed by diacylglycerol cholinephosphotransferase: CHPT1; choline/ethanolamine phosphotransferase: CEPT1.
beta-D-Fructose 2,6-bisphosphate <=> beta-D-Fructose 6-phosphate. beta-D-Fructose 2,6-bisphosphate + H2O <=> beta-D-Fructose 6-phosphate + Orthophosphate (R02731, EC 3.1.3.46). Catalysed by 6-phosphofructo-2-kinase / fructose-2,6-biphosphatase 3: PFKFB3 (136118731); fructose-2,6-bisphosphatase: TIGAR (136131253).
beta-D-Fructose 6-phosphate <=> alpha-D-Glucose 6-phosphate. alpha-D-Glucose 6-phosphate <=> beta-D-Fructose 6-phosphate (R02740, EC 5.3.1.9). Catalysed by glucose-6-phosphate isomerase: GPI.
2-Deoxy-D-ribose 1-phosphate <=> 2-Deoxy-D-ribose 5-phosphate (R02749, EC 5.4.2.7). Catalysed by phosphoglucomutase / phosphopentomutase: PGM2.
2-Deoxy-D-ribose 5-phosphate <=> D-Glyceraldehyde 3-phosphate. 2-Deoxy-D-ribose 5-phosphate <=> D-Glyceraldehyde 3-phosphate + Acetaldehyde (R01066, EC 4.1.2.4). Catalysed by deoxyribose-phosphate aldolase: DERA (136131445).
2-Deoxy-D-ribose 5-phosphate <=> Deoxyribose. 2-Deoxy-D-ribose 5-phosphate + ADP <=> Deoxyribose + ATP (R02750, EC 2.7.1.15). Catalysed by ribokinase: RBKS.
3-Oxoacyl-[acyl-carrier protein] <=> (3R)-3-Hydroxyacyl-[acyl-carrier protein]. (3R)-3-Hydroxyacyl-[acyl-carrier protein] + NADP+ <=> 3-Oxoacyl-[acyl-carrier protein] + NADPH + H+ (R02767, EC 1.1.1.-). Catalysed by carbonyl reductase 4 / 3-oxoacyl-[acyl-carrier protein] reductase beta subunit: CBR4.
(3R)-3-Hydroxyacyl-[acyl-carrier protein] <=> trans-2,3-Dehydroacyl-[acyl-carrier protein]. (3R)-3-Hydroxyacyl-[acyl-carrier protein] <=> trans-2,3-Dehydroacyl-[acyl-carrier protein] + H2O (R10208, EC 4.2.1.-). Catalysed by 3-hydroxyacyl-thioester dehydratase, animal type: HTD2.
P1,P4-Bis(5'-xanthosyl) tetraphosphate <=> XTP. P1,P4-Bis(5'-xanthosyl) tetraphosphate + H2O <=> XTP + Xanthosine 5'-phosphate (R02805, EC 3.6.1.17). Catalysed by bis(5'-nucleosidyl)-tetraphosphatase: NUDT2.
XTP <=> Xanthosine 5'-phosphate. XTP + H2O <=> Xanthosine 5'-phosphate + Diphosphate (R02720, EC 3.6.1.66). Catalysed by XTP/dITP diphosphohydrolase: ITPA.
